# Glycerophospholipid metabolism - Thalassolituus oleivorans R6-15
KEGG pathway tor00564
Organism: Thalassolituus oleivorans R6-15 (Prokaryotes > Bacteria > other Gammaproteobacteria > Thalassolituus)
Derived from the reference map by orthology, which does not show that the pathway is active here.
Class: Metabolism > Lipid metabolism

[Phosphatidylethanolamine (PE) biosynthesis, PA => PS => PE (module M00093, complete in this genome)]
Step 1: Phosphatidate => CDP-diacylglycerol. CTP + Phosphatidate <=> Diphosphate + CDP-diacylglycerol (R01799, EC 2.7.7.41). Catalysed by phosphatidate cytidylyltransferase: R615_05485.
Step 2: CDP-diacylglycerol => Phosphatidylserine. CDP-diacylglycerol + L-Serine <=> CMP + Phosphatidylserine (R01800, EC 2.7.8.8). Catalysed by CDP-diacylglycerol---serine O-phosphatidyltransferase: R615_15345.
Step 3: Phosphatidylserine => Phosphatidylethanolamine. Phosphatidylserine <=> Phosphatidylethanolamine + CO2 (R02055, EC 4.1.1.65). Catalysed by phosphatidylserine decarboxylase: R615_02425, R615_00555.

[Further reactions]
* Phosphatidylcholine => 1-Acyl-sn-glycero-3-phosphocholine. Phosphatidylcholine + H2O <=> 1-Acyl-sn-glycero-3-phosphocholine + Fatty acid (R01315, EC 3.1.1.4). Catalysed by phospholipase A1/A2: R615_05850.
* Phosphatidylcholine => 2-Acyl-sn-glycero-3-phosphocholine. Phosphatidylcholine + H2O <=> 2-Acyl-sn-glycero-3-phosphocholine + Fatty acid (R01316, EC 3.1.1.32). Catalysed by phospholipase A1/A2: R615_05850.
* sn-Glycero-3-phosphocholine => sn-Glycerol 3-phosphate + Choline. sn-Glycero-3-phosphocholine + H2O <=> Choline + sn-Glycerol 3-phosphate (R01030, EC 3.1.4.46). Catalysed by glycerophosphoryl diester phosphodiesterase: R615_11555, R615_08455.
* sn-Glycerol 3-phosphate <=> Glycerone phosphate. sn-Glycerol 3-phosphate + NAD+ <=> Glycerone phosphate + NADH + H+ (R00842, EC 1.1.1.94). Catalysed by glycerol-3-phosphate dehydrogenase (NAD(P)+): R615_08490.
* 1-Acyl-sn-glycerol 3-phosphate => Phosphatidate. Phosphatidate + CoA <=> 1-Acyl-sn-glycerol 3-phosphate + Acyl-CoA (R02241, EC 2.3.1.51). Catalysed by 1-acyl-sn-glycerol-3-phosphate acyltransferase: R615_00065, R615_16630.
* sn-Glycerol 3-phosphate <=> Glycerone phosphate. sn-Glycerol 3-phosphate + NADP+ <=> Glycerone phosphate + NADPH + H+ (R00844, EC 1.1.1.94). Catalysed by glycerol-3-phosphate dehydrogenase (NAD(P)+): R615_08490.
* sn-Glycerol 3-phosphate <=> Glycerone phosphate. sn-Glycerol 3-phosphate + FAD <=> Glycerone phosphate + FADH2 (R00848, EC 1.1.5.3). Catalysed by glycerol-3-phosphate dehydrogenase: R615_10050.
* sn-Glycerol 3-phosphate => 1-Acyl-sn-glycerol 3-phosphate. sn-Glycerol 3-phosphate + Acyl-CoA <=> 1-Acyl-sn-glycerol 3-phosphate + CoA (R00851, EC 2.3.1.15). Catalysed by glycerol-3-phosphate O-acyltransferase: R615_12690.
* Phosphatidylserine => 2-Acyl-sn-glycero-3-phosphoserine. Phosphatidylserine + H2O <=> 2-Acyl-sn-glycero-3-phosphoserine + Fatty acid (R04034, EC 3.1.1.32). Catalysed by phospholipase A1/A2: R615_05850.
* Ethanolamine <=> Acetaldehyde. Ethanolamine <=> Acetaldehyde + Ammonia (R00749, EC 4.3.1.7). Catalysed by ethanolamine ammonia-lyase large subunit: R615_04310; ethanolamine ammonia-lyase small subunit: R615_04315.
* Phosphatidylethanolamine => 1-Acyl-sn-glycero-3-phosphoethanolamine. Phosphatidylethanolamine + H2O <=> 1-Acyl-sn-glycero-3-phosphoethanolamine + Fatty acid (R02053, EC 3.1.1.4). Catalysed by phospholipase A1/A2: R615_05850.
* sn-Glycero-3-phosphoethanolamine => Ethanolamine + sn-Glycerol 3-phosphate. sn-Glycero-3-phosphoethanolamine + H2O <=> Ethanolamine + sn-Glycerol 3-phosphate (R01470, EC 3.1.4.46). Catalysed by glycerophosphoryl diester phosphodiesterase: R615_11555, R615_08455.
* Phosphatidylethanolamine => 2-Acyl-sn-glycero-3-phosphoethanolamine. Phosphatidylethanolamine + H2O <=> 2-Acyl-sn-glycero-3-phosphoethanolamine + Fatty acid (R02054, EC 3.1.1.32). Catalysed by phospholipase A1/A2: R615_05850.
* CDP-diacylglycerol => Phosphatidylglycerophosphate. CDP-diacylglycerol + sn-Glycerol 3-phosphate <=> CMP + Phosphatidylglycerophosphate (R01801, EC 2.7.8.5). Catalysed by CDP-diacylglycerol---glycerol-3-phosphate 3-phosphatidyltransferase: R615_08750.
* Phosphatidylglycerophosphate => Phosphatidylglycerol. Phosphatidylglycerophosphate + H2O <=> Phosphatidylglycerol + Orthophosphate (R02029, EC 3.1.3.27). Catalysed by phosphatidylglycerophosphatase A: R615_15110.
* Phosphatidylglycerol => Cardiolipin. 2 Phosphatidylglycerol <=> Cardiolipin + Glycerol (R07390, EC 2.7.8.-). Catalysed by cardiolipin synthase A/B: R615_07570.

[Modules complete in this genome]
* Phosphatidylethanolamine (PE) biosynthesis, PA => PS => PE (M00093)
